A KEGG organism pathway
Organism: Listeria ivanovii WSLC3009 (Prokaryotes > Bacteria > Bacilli > Listeria)
The steps and any description are KEGG's general ones. This genome's genes are matched to them by orthology.
Only part of this genome's gene assignments is listed here.

## Genes
- AX25_09930: dihydrofolate reductase [K00287; EC 1.5.1.3]
- AX25_09935: thymidylate synthase [K00560; EC 2.1.1.45]
- glyA (AX25_13105): serine hydroxymethyltransferase [K00600; EC 2.1.2.1]
- AX25_06915: 5-formyltetrahydrofolate cyclo-ligase [K01934; EC 6.3.3.2]

This pathway is Folate transport and metabolism - Listeria ivanovii WSLC3009.
KEGG pathway liw04981
Class: Organismal Systems > Digestive system
